odd iso-branched-chain fatty acid biosynthesis in an organism or community that the file does not name
Subsystem of L_lactis_310 (DriesClose/Validation-PaRMMoSaHN), a genome-scale metabolic model of an organism or community that the file does not name. It holds 59 reactions and 12 genes.

1. L-Leucine:2-oxoglutarate aminotransferase (rxn00806_c0), EC 2.6.1.42
   2-Oxoglutarate + L-Leucine <-> L-Glutamate + 4MOP  (cytosol)
   Genes: MAHDIM_07335

2. L-Valine:2-oxoglutarate aminotransferase (rxn00903_c0), EC 2.6.1.42
   2-Oxoglutarate + L-Valine <-> L-Glutamate + 3-Methyl-2-oxobutanoate  (cytosol)
   Genes: MAHDIM_07335

3. L-Isoleucine:2-oxoglutarate aminotransferase (rxn01575_c0), EC 2.6.1.42
   2-Oxoglutarate + L-Isoleucine <-> L-Glutamate + 3MOP  (cytosol)
   Genes: MAHDIM_07335

4. (S)-3-methyl-2-oxopentanoate:NAD+ 2-oxidoreductase (CoA-methylbutanoylating) (rxn02269_c0), EC 1.2.1.25
   NAD + CoA + 3MOP -> CO2 + NADH + 2-Methylbutyryl-CoA  (cytosol)
   Genes: MAHDIM_00660 and MAHDIM_00665

5. 3-methyl-2-oxobutanoate:NAD+ oxidoreductase (CoA-mehtylpropanoylating) (rxn00899_c0), EC 1.2.1.25
   NAD + CoA + 3-Methyl-2-oxobutanoate -> CO2 + NADH + Isobutyryl-CoA  (cytosol)
   Genes: MAHDIM_00660 and MAHDIM_00665

6. 4-methyl-2-oxopentanoate:NAD+ oxidoreductase (CoA-mehtylpropanoylating) (rxn01207_c0), EC 1.2.1.25
   NAD + CoA + 4MOP -> CO2 + NADH + Isovaleryl-CoA  (cytosol)
   Genes: MAHDIM_00660 and MAHDIM_00665

7. Dodecanoyl-[acyl-carrier protein]:malonyl-CoA C-acyltransferase(decarboxylating, oxoacyl- and enoyl-reducing) (rxn05324_c0), EC 1.3.1.9
   H+ + NADH + (2E)-Dodecenoyl-[acp] -> NAD + Dodecanoyl-ACP  (cytosol)
   Genes: MAHDIM_03195 or MAHDIM_04390

8. dodecanoyl-[acyl-carrier-protein]:malonyl-[acyl-carrier-protein] C-acyltransferase (decarboxylating) (rxn05345_c0), EC 2.3.1.180
   H+ + Dodecanoyl-ACP + Malonyl-acyl-carrierprotein- -> CO2 + 3-oxotetradecanoyl-acp + ACP  (cytosol)
   Genes: MAHDIM_04390 or MAHDIM_04605 or MAHDIM_04625

9. Dodecanoyl-[acyl-carrier-protein] hydrolase (rxn06556_c0), EC 3.1.2.21
   H2O + Dodecanoyl-ACP -> H+ + ACP + ddca  (cytosol)
   Genes: MAHDIM_00285 or MAHDIM_04885 or MAHDIM_05000

10. (3R)-3-Hydroxybutanoyl-[acyl-carrier-protein] hydro-lyase (rxn05329_c0), EC 4.2.1.59, 4.2.1.58, 4.2.1.60, 4.2.1.61
   (R)-3-Hydroxybutanoyl-[acyl-carrier protein] -> H2O + But-2-enoyl-[acyl-carrier protein]  (cytosol)
   Genes: MAHDIM_03190 or MAHDIM_04635

11. Butyryl-[acyl-carrier protein]:malonyl-CoA C-acyltransferase(decarboxylating, oxoacyl- and enoyl-reducing) (rxn05322_c0), EC 1.3.1.9
   H+ + NADH + But-2-enoyl-[acyl-carrier protein] -> NAD + Butyryl-ACP  (cytosol)
   Genes: MAHDIM_03195 or MAHDIM_04390

12. butyryl-[acyl-carrier protein]:malonyl-[acyl-carrier-protein] C-acyltransferase (decarboxylating) (rxn05346_c0), EC 2.3.1.180
   H+ + Butyryl-ACP + Malonyl-acyl-carrierprotein- -> CO2 + 3-Oxohexanoyl-[acp] + ACP  (cytosol)
   Genes: MAHDIM_04390 or MAHDIM_04605 or MAHDIM_04625

13. Butyryl-[acyl-carrier protein]:malonyl-CoA C-acyltransferase(decarboxylating, oxoacyl- and enoyl-reducing and thioester-hydrolysing) (rxn05353_c0), EC 1.3.1.39, 1.3.1.10
   H+ + NADPH + But-2-enoyl-[acyl-carrier protein] -> NADP + Butyryl-ACP  (cytosol)
   Genes: MAHDIM_03195

14. 3-hydroxyacyl-[acyl-carrier-protein] dehydratase (n-C4:0) (rxn07981_c0), EC 4.2.1.59, 4.2.1.58, 4.2.1.60, 4.2.1.61
   (R)-3-Hydroxyacyl-[acyl-carrier protein] <-> H2O + But-2-enoyl-[acyl-carrier protein]  (cytosol)
   Genes: MAHDIM_03190 or MAHDIM_04635

15. (3R)-3-Hydroxybutanoyl-[acyl-carrier-protein] hydro-lyase (rxn05330_c0), EC 4.2.1.59, 4.2.1.58, 4.2.1.60, 4.2.1.61
   D-3-Hydroxyhexanoyl-[acp] <-> H2O + (2E)-Hexenoyl-[acp]  (cytosol)
   Genes: MAHDIM_03190 or MAHDIM_04390 or MAHDIM_04635

16. Hexanoyl-[acyl-carrier protein]:malonyl-CoA C-acyltransferase(decarboxylating, oxoacyl- and enoyl-reducing) (rxn05326_c0), EC 1.3.1.9
   H+ + NADH + (2E)-Hexenoyl-[acp] -> NAD + Hexanoyl-ACP  (cytosol)
   Genes: MAHDIM_03195 or MAHDIM_04390

17. hexanoyl-[acyl-carrier protein]:malonyl-[acyl-carrier-protein] C-acyltransferase (decarboxylating) (rxn05350_c0), EC 2.3.1.180
   H+ + Hexanoyl-ACP + Malonyl-acyl-carrierprotein- -> CO2 + 3-oxooctanoyl-acp + ACP  (cytosol)
   Genes: MAHDIM_04390 or MAHDIM_04605 or MAHDIM_04625

18. Hexanoyl-[acyl-carrier protein]:oxoacyl- and enoyl-reducing and thioester-hydrolysing) (rxn05357_c0), EC 1.3.1.10, 1.3.1.104, 1.3.1.39
   H+ + NADPH + (2E)-Hexenoyl-[acp] -> NADP + Hexanoyl-ACP  (cytosol)
   Genes: MAHDIM_03195 or MAHDIM_04390

19. (3R)-3-Hydroxypalmitoyl-[acyl-carrier-protein] hydro-lyase (rxn05332_c0), EC 4.2.1.59, 4.2.1.58, 4.2.1.60, 4.2.1.61
   R-3-hydroxypalmitoyl-acyl-carrierprotein- <-> H2O + (2E)-Hexadecenoyl-[acp]  (cytosol)
   Genes: MAHDIM_03190 or MAHDIM_04390 or MAHDIM_04635

20. Hexadecanoyl-[acyl-carrier protein]:malonyl-CoA C-acyltransferase(decarboxylating, oxoacyl- and enoyl-reducing) (rxn05328_c0), EC 1.3.1.9
   H+ + NADH + (2E)-Hexadecenoyl-[acp] -> NAD + hexadecanoyl-acp  (cytosol)
   Genes: MAHDIM_03195 or MAHDIM_04390

21. Hexadecanoyl-[acyl-carrier protein:malonyl-CoA C-acyltransferase(decarboxylating, oxoacyl- and enoyl-reducing and thioester-hydrolysing) (rxn05354_c0), EC 1.3.1.39, 1.3.1.10
   H+ + NADPH + (2E)-Hexadecenoyl-[acp] -> NADP + hexadecanoyl-acp  (cytosol)
   Genes: MAHDIM_03195 or MAHDIM_04390

22. trans hexadecenoyl-[acp] reductase (rxn08392_c0), EC 1.3.1.9
   H+ + NADH + (2E)-Hexadecenoyl-[acp] -> NAD + Palmitoyl-ACP  (cytosol)
   Genes: MAHDIM_03195

23. trans hexadecenoyl-[acp] reductase (NADPH, B-specific) (rxn08393_c0), EC 1.3.1.10, 1.3.1.104, 1.3.1.39
   H+ + NADPH + (2E)-Hexadecenoyl-[acp] <-> NADP + Palmitoyl-ACP  (cytosol)
   Genes: MAHDIM_03195

24. (3R)-3-Hydroxybutanoyl-[acyl-carrier-protein] hydro-lyase (rxn05333_c0), EC 4.2.1.59, 4.2.1.58, 4.2.1.60, 4.2.1.61
   (R)-3-Hydroxydecanoyl-[acyl-carrier protein] <-> H2O + (2E)-Decenoyl-[acp]  (cytosol)
   Genes: MAHDIM_03190 or MAHDIM_04390 or MAHDIM_04635

25. Decanoyl-[acyl-carrier protein]:malonyl-CoA C-acyltransferase(decarboxylating, oxoacyl- and enoyl-reducing) (rxn05327_c0), EC 1.3.1.9
   H+ + NADH + (2E)-Decenoyl-[acp] -> NAD + Decanoyl-ACP  (cytosol)
   Genes: MAHDIM_03195 or MAHDIM_04390

26. Decanoyl-[acyl-carrier protein]:malonyl-[acyl-carrier-protein] C-acyltransferase (decarboxylating) (rxn05348_c0), EC 2.3.1.180
   H+ + Decanoyl-ACP + Malonyl-acyl-carrierprotein- -> CO2 + 3-oxododecanoyl-acp + ACP  (cytosol)
   Genes: MAHDIM_04390 or MAHDIM_04605 or MAHDIM_04625

27. fatty-acyl-ACP hydrolase (rxn08433_c0), EC 3.1.2.14
   H2O + Decanoyl-ACP -> H+ + ACP + Decanoate  (cytosol)

28. Decanoyl-[acyl-carrier protein]:malonyl-CoA C-acyltransferase(decarboxylating, oxoacyl- and enoyl-reducing and thioester-hydrolysing) (rxn05356_c0), EC 1.3.1.39, 1.3.1.10
   H+ + NADPH + (2E)-Decenoyl-[acp] -> NADP + Decanoyl-ACP  (cytosol)
   Genes: MAHDIM_03195 or MAHDIM_04390

29. (3R)-3-Hydroxybutanoyl-[acyl-carrier-protein] hydro-lyase (rxn05334_c0), EC 4.2.1.59, 4.2.1.58, 4.2.1.60, 4.2.1.61
   (R)-3-Hydroxyoctanoyl-[acyl-carrier protein] -> H2O + (2E)-Octenoyl-[acp]  (cytosol)
   Genes: MAHDIM_03190 or MAHDIM_04390 or MAHDIM_04635

30. Octanoyl-[acyl-carrier protein]:malonyl-CoA C-acyltransferase(decarboxylating, oxoacyl- and enoyl-reducing) (rxn05325_c0), EC 1.3.1.9
   H+ + NADH + (2E)-Octenoyl-[acp] -> NAD + Octanoyl-ACP  (cytosol)
   Genes: MAHDIM_03195 or MAHDIM_04390

31. Octanoyl-[acyl-carrier protein]:malonyl-[acyl-carrier-protein] C-acyltransferase (decarboxylating) (rxn05343_c0), EC 2.3.1.180
   H+ + Octanoyl-ACP + Malonyl-acyl-carrierprotein- -> CO2 + 3-oxodecanoyl-acp + ACP  (cytosol)
   Genes: MAHDIM_04390 or MAHDIM_04605 or MAHDIM_04625

32. fatty-acyl-ACP hydrolase (rxn08438_c0), EC 3.1.2.14
   H2O + Octanoyl-ACP -> H+ + ACP + octanoate  (cytosol)

33. Octanoyl-[acyl-carrier protein]:malonyl-CoA C-acyltransferase(decarboxylating, oxoacyl- and enoyl-reducing and thioester-hydrolysing) (rxn05352_c0), EC 1.3.1.10, 1.3.1.104, 1.3.1.39
   H+ + NADPH + (2E)-Octenoyl-[acp] -> NADP + Octanoyl-ACP  (cytosol)
   Genes: MAHDIM_03195 or MAHDIM_04390

34. (3R)-3-Hydroxypalmitoyl-[acyl-carrier-protein] hydro-lyase (rxn05335_c0), EC 4.2.1.59, 4.2.1.58, 4.2.1.60, 4.2.1.61
   HMA <-> H2O + (2E)-Tetradecenoyl-[acp]  (cytosol)
   Genes: MAHDIM_03190 or MAHDIM_04390 or MAHDIM_04635

35. Tetradecanoyl-[acyl-carrier protein]:malonyl-CoA C-acyltransferase(decarboxylating, oxoacyl- and enoyl-reducing) (rxn05323_c0), EC 1.3.1.9
   H+ + NADH + (2E)-Tetradecenoyl-[acp] -> NAD + Myristoyl-ACP  (cytosol)
   Genes: MAHDIM_03195 or MAHDIM_04390

36. Tetradecanoyl-[acyl-carrier protein]:malonyl-[acyl-carrier-protein] C-acyltransferase (decarboxylating) (rxn05344_c0), EC 2.3.1.180
   H+ + Myristoyl-ACP + Malonyl-acyl-carrierprotein- -> CO2 + 3-oxohexadecanoyl-acp + ACP  (cytosol)
   Genes: MAHDIM_04390 or MAHDIM_04605 or MAHDIM_04625

37. fatty-acyl-ACP hydrolase (rxn08434_c0), EC 3.1.2.14
   H2O + Myristoyl-ACP -> H+ + ACP + Myristic acid  (cytosol)

38. Tetradecanoyl-[acyl-carrier protein]:malonyl-CoA C-acyltransferase(decarboxylating, oxoacyl- and enoyl-reducing and thioester-hydrolysing) (rxn05351_c0), EC 1.3.1.39, 1.3.1.10
   H+ + NADPH + (2E)-Tetradecenoyl-[acp] -> NADP + Myristoyl-ACP  (cytosol)
   Genes: MAHDIM_03195 or MAHDIM_04390

39. Acyl-[acyl-carrier-protein]:malonyl-[acyl-carrier-protein] C-acyltransferase (decarboxylating) (rxn05347_c0), EC 2.3.1.180
   H+ + Malonyl-acyl-carrierprotein- + Acetyl-ACP -> CO2 + Acetoacetyl-ACP + ACP  (cytosol)
   Genes: MAHDIM_04390 or MAHDIM_04605 or MAHDIM_04625

40. Dodecanoyl-[acyl-carrier protein]: malonyl-CoA C-acyltransferase(decarboxylating, oxoacyl- and enoyl-reducing and thioester-hydrolysing) (rxn05355_c0), EC 1.3.1.10, 1.3.1.104, 1.3.1.39
   H+ + NADPH + (2E)-Dodecenoyl-[acp] -> NADP + Dodecanoyl-ACP  (cytosol)
   Genes: MAHDIM_03195 or MAHDIM_04390

41. acyl-[acyl-carrier-protein]:NAD+ oxidoreductase (rxn05994_c0), EC 1.3.1.9
   H+ + NADH + trans-2,3-Dehydroacyl-[acyl-carrier protein] -> NAD + Acyl-[acyl-carrier protein]  (cytosol)
   Genes: MAHDIM_03195

42. Acyl-[acyl-carrier protein]:NADP+ oxidoreductase (A-specific) (rxn05995_c0), EC 1.3.1.10, 1.3.1.104, 1.3.1.39
   H+ + NADPH + trans-2,3-Dehydroacyl-[acyl-carrier protein] -> NADP + Acyl-[acyl-carrier protein]  (cytosol)
   Genes: MAHDIM_03195

43. (3R)-3-Hydroxypalmitoyl-[acyl-carrier protein] hydro-lyase (rxn06698_c0), EC 4.2.1.59, 4.2.1.58, 4.2.1.60, 4.2.1.61
   R-3-hydroxypalmitoyl-acyl-carrierprotein- <-> H2O + 2-Hexadecenoyl-[acyl-carrier protein]  (cytosol)
   Genes: MAHDIM_03190 or MAHDIM_04635

44. rxn07579 (rxn07579_c0), EC 1.3.1.9
   H+ + NADH + (2E)-Octadecenoyl-[acp] -> NAD + Stearoyl-[acyl-carrier protein]  (cytosol)
   Genes: MAHDIM_03195

45. RXN-9548 (rxn34724_c0), EC 3.1.2.14
   H2O + Stearoyl-[acyl-carrier protein] -> H+ + ACP + ocdca  (cytosol)

46. 3-hydroxyacyl-[acyl-carrier-protein] dehydratase (n-C12:1) (rxn07976_c0), EC 4.2.1.59, 4.2.1.58, 4.2.1.60, 4.2.1.61
   (R)-3-hydroxy-cis-dodec-5-enoyl-[acyl-carrier protein] -> H2O + trans-3-cis-5-dodecenoyl-[acyl-carrier protein]  (cytosol)
   Genes: MAHDIM_03190 or MAHDIM_04635

47. enoyl-[acyl-carrier-protein] reductase (NADH) (n-C12:1) (rxn08386_c0), EC 1.3.1.9
   H+ + NADH + trans-3-cis-5-dodecenoyl-[acyl-carrier protein] <-> NAD + cis-dodec-5-enoyl-[acyl-carrier protein]  (cytosol)
   Genes: MAHDIM_03195

48. enoyl-[acyl-carrier-protein] reductase (NADPH) (n-C12:1) (rxn08387_c0), EC 1.3.1.39, 1.3.1.10
   H+ + NADPH + trans-3-cis-5-dodecenoyl-[acyl-carrier protein] <-> NADP + cis-dodec-5-enoyl-[acyl-carrier protein]  (cytosol)
   Genes: MAHDIM_03195

49. 3-hydroxyacyl-[acyl-carrier-protein] dehydratase (n-C14:1) (rxn07977_c0), EC 4.2.1.59, 4.2.1.58, 4.2.1.60, 4.2.1.61
   (R)-3-hydroxy-cis-myristol-7-eoyl-[acyl-carrier protein] -> H2O + trans-3-cis-7-myristoleoyl-[acyl-carrier protein]  (cytosol)
   Genes: MAHDIM_03190 or MAHDIM_04635

50. enoyl-[acyl-carrier-protein] reductase (NADH) (n-C14:1) (rxn08390_c0), EC 1.3.1.9
   H+ + NADH + trans-3-cis-7-myristoleoyl-[acyl-carrier protein] <-> NAD + Tetradecenoyl-ACP  (cytosol)
   Genes: MAHDIM_03195

51. enoyl-[acyl-carrier-protein] reductase (NADPH) (n-C14:1) (rxn08391_c0), EC 1.3.1.39, 1.3.1.10
   H+ + NADPH + trans-3-cis-7-myristoleoyl-[acyl-carrier protein] <-> NADP + Tetradecenoyl-ACP  (cytosol)
   Genes: MAHDIM_03195

52. 3-hydroxyacyl-[acyl-carrier-protein] dehydratase (n-C16:1) (rxn07978_c0), EC 4.2.1.59, 4.2.1.58, 4.2.1.60, 4.2.1.61
   (R)-3-hydroxy-cis-palm-9-eoyl-[acyl-carrier protein] -> H2O + trans-3-cis-9-palmitoleoyl-[acyl-carrier protein]  (cytosol)
   Genes: MAHDIM_03190 or MAHDIM_04635

53. enoyl-[acyl-carrier-protein] reductase (NADH) (n-C16:1) (rxn08394_c0), EC 1.3.1.9
   H+ + NADH + trans-3-cis-9-palmitoleoyl-[acyl-carrier protein] <-> NAD + Hexadecenoyl-ACP  (cytosol)
   Genes: MAHDIM_03195

54. enoyl-[acyl-carrier-protein] reductase (NADPH) (n-C16:1) (rxn08395_c0), EC 1.3.1.39, 1.3.1.10
   H+ + NADPH + trans-3-cis-9-palmitoleoyl-[acyl-carrier protein] <-> NADP + Hexadecenoyl-ACP  (cytosol)
   Genes: MAHDIM_03195

55. 3-hydroxyacyl-[acyl-carrier-protein] dehydratase (n-C18:0) (rxn07979_c0), EC 4.2.1.59, 4.2.1.58, 4.2.1.60, 4.2.1.61
   R-3-Hydroxyoctadecanoyl-acyl-carrierprotein- -> H2O + trans-octadec-2-enoyl-[acyl-carrier protein]  (cytosol)
   Genes: MAHDIM_03190 or MAHDIM_04635

56. 3-hydroxyacyl-[acyl-carrier-protein] dehydratase (n-C18:1) (rxn07980_c0), EC 4.2.1.59, 4.2.1.58, 4.2.1.60, 4.2.1.61
   (R)-3-hydroxy-cis-vacc-11-enoyl-[acyl-carrier protein] -> H2O + trans-3-cis-11-vacceoyl-[acyl-carrier protein]  (cytosol)
   Genes: MAHDIM_03190 or MAHDIM_04635

57. enoyl-[acyl-carrier-protein] reductase (NADH) (n-C18:1) (rxn08398_c0), EC 1.3.1.9
   H+ + NADH + trans-3-cis-11-vacceoyl-[acyl-carrier protein] <-> NAD + Octadecenoyl-ACP  (cytosol)
   Genes: MAHDIM_03195

58. enoyl-[acyl-carrier-protein] reductase (NADPH) (n-C18:1) (rxn08399_c0), EC 1.3.1.39, 1.3.1.10
   H+ + NADPH + trans-3-cis-11-vacceoyl-[acyl-carrier protein] <-> NADP + Octadecenoyl-ACP  (cytosol)
   Genes: MAHDIM_03195

59. fatty-acyl-ACP hydrolase (rxn09456_c0), EC 3.1.2.14
   H2O + Octadecanoyl-ACP -> H+ + ACP + ocdca  (cytosol)

Genes: MAHDIM_07335, MAHDIM_00660, MAHDIM_00665, MAHDIM_03195, MAHDIM_04390, MAHDIM_03190, MAHDIM_04635, MAHDIM_04605, MAHDIM_04625, MAHDIM_00285, MAHDIM_04885, MAHDIM_05000